filtered-Reactions.tbl (DriesClose/Validation-PaRMMoSaHN): odd iso-branched-chain fatty acid biosynthesis
Organism: an organism or community that the file does not name
45 reactions and 9 genes.

- 2-Oxoglutarate + L-Leucine <-> L-Glutamate + 4MOP in the cytosol. L-Leucine:2-oxoglutarate aminotransferase (EC 2.6.1.42), encoded by KDHFCO_06155.
- 2-Oxoglutarate + L-Valine <-> L-Glutamate + 3-Methyl-2-oxobutanoate in the cytosol. L-Valine:2-oxoglutarate aminotransferase (EC 2.6.1.42), encoded by KDHFCO_06155.
- 2-Oxoglutarate + L-Isoleucine <-> L-Glutamate + 3MOP in the cytosol. L-Isoleucine:2-oxoglutarate aminotransferase (EC 2.6.1.42), encoded by KDHFCO_06155.
- NAD + CoA + 3MOP -> CO2 + NADH + 2-Methylbutyryl-CoA in the cytosol. (S)-3-methyl-2-oxopentanoate:NAD+ 2-oxidoreductase (CoA-methylbutanoylating) (EC 1.2.1.25), encoded by KDHFCO_00395 and KDHFCO_00400.
- NAD + CoA + 3-Methyl-2-oxobutanoate -> CO2 + NADH + Isobutyryl-CoA in the cytosol. 3-methyl-2-oxobutanoate:NAD+ oxidoreductase (CoA-mehtylpropanoylating) (EC 1.2.1.25), encoded by KDHFCO_00395 and KDHFCO_00400.
- NAD + CoA + 4MOP -> CO2 + NADH + Isovaleryl-CoA in the cytosol. 4-methyl-2-oxopentanoate:NAD+ oxidoreductase (CoA-mehtylpropanoylating) (EC 1.2.1.25), encoded by KDHFCO_00395 and KDHFCO_00400.
- H+ + NADH + (2E)-Dodecenoyl-[acp] -> NAD + Dodecanoyl-ACP in the cytosol. Dodecanoyl-[acyl-carrier protein]:malonyl-CoA C-acyltransferase(decarboxylating, oxoacyl- and enoyl-reducing) (EC 1.3.1.9), encoded by KDHFCO_02875 or KDHFCO_09475.
- H+ + Dodecanoyl-ACP + Malonyl-acyl-carrierprotein- -> CO2 + 3-oxotetradecanoyl-acp + ACP in the cytosol. dodecanoyl-[acyl-carrier-protein]:malonyl-[acyl-carrier-protein] C-acyltransferase (decarboxylating) (EC 2.3.1.180), encoded by KDHFCO_09245 or KDHFCO_09265 or KDHFCO_09475.
- (R)-3-Hydroxybutanoyl-[acyl-carrier protein] -> H2O + But-2-enoyl-[acyl-carrier protein] in the cytosol. (3R)-3-Hydroxybutanoyl-[acyl-carrier-protein] hydro-lyase (EC 4.2.1.59, 4.2.1.58, 4.2.1.60, 4.2.1.61), encoded by KDHFCO_02870 or KDHFCO_09235.
- H+ + NADH + But-2-enoyl-[acyl-carrier protein] -> NAD + Butyryl-ACP in the cytosol. Butyryl-[acyl-carrier protein]:malonyl-CoA C-acyltransferase(decarboxylating, oxoacyl- and enoyl-reducing) (EC 1.3.1.9), encoded by KDHFCO_02875 or KDHFCO_09475.
- H+ + Butyryl-ACP + Malonyl-acyl-carrierprotein- -> CO2 + 3-Oxohexanoyl-[acp] + ACP in the cytosol. butyryl-[acyl-carrier protein]:malonyl-[acyl-carrier-protein] C-acyltransferase (decarboxylating) (EC 2.3.1.180), encoded by KDHFCO_09245 or KDHFCO_09265 or KDHFCO_09475.
- (R)-3-Hydroxyacyl-[acyl-carrier protein] <-> H2O + But-2-enoyl-[acyl-carrier protein] in the cytosol. 3-hydroxyacyl-[acyl-carrier-protein] dehydratase (n-C4:0) (EC 4.2.1.59, 4.2.1.58, 4.2.1.60, 4.2.1.61), encoded by KDHFCO_02870 or KDHFCO_09235.
- D-3-Hydroxyhexanoyl-[acp] <-> H2O + (2E)-Hexenoyl-[acp] in the cytosol. (3R)-3-Hydroxybutanoyl-[acyl-carrier-protein] hydro-lyase (EC 4.2.1.59, 4.2.1.58, 4.2.1.60, 4.2.1.61), encoded by KDHFCO_02870 or KDHFCO_09235 or KDHFCO_09475.
- H+ + NADH + (2E)-Hexenoyl-[acp] -> NAD + Hexanoyl-ACP in the cytosol. Hexanoyl-[acyl-carrier protein]:malonyl-CoA C-acyltransferase(decarboxylating, oxoacyl- and enoyl-reducing) (EC 1.3.1.9), encoded by KDHFCO_02875 or KDHFCO_09475.
- H+ + Hexanoyl-ACP + Malonyl-acyl-carrierprotein- -> CO2 + 3-oxooctanoyl-acp + ACP in the cytosol. hexanoyl-[acyl-carrier protein]:malonyl-[acyl-carrier-protein] C-acyltransferase (decarboxylating) (EC 2.3.1.180), encoded by KDHFCO_09245 or KDHFCO_09265 or KDHFCO_09475.
- H+ + NADPH + (2E)-Hexenoyl-[acp] -> NADP + Hexanoyl-ACP in the cytosol. Hexanoyl-[acyl-carrier protein]:oxoacyl- and enoyl-reducing and thioester-hydrolysing) (EC 1.3.1.10, 1.3.1.104, 1.3.1.39), encoded by KDHFCO_02875 or KDHFCO_09475.
- R-3-hydroxypalmitoyl-acyl-carrierprotein- <-> H2O + (2E)-Hexadecenoyl-[acp] in the cytosol. (3R)-3-Hydroxypalmitoyl-[acyl-carrier-protein] hydro-lyase (EC 4.2.1.59, 4.2.1.58, 4.2.1.60, 4.2.1.61), encoded by KDHFCO_02870 or KDHFCO_09235 or KDHFCO_09475.
- H+ + NADH + (2E)-Hexadecenoyl-[acp] -> NAD + hexadecanoyl-acp in the cytosol. Hexadecanoyl-[acyl-carrier protein]:malonyl-CoA C-acyltransferase(decarboxylating, oxoacyl- and enoyl-reducing) (EC 1.3.1.9), encoded by KDHFCO_02875 or KDHFCO_09475.
- H+ + NADH + (2E)-Hexadecenoyl-[acp] -> NAD + Palmitoyl-ACP in the cytosol. trans hexadecenoyl-[acp] reductase (EC 1.3.1.9), encoded by KDHFCO_02875.
- H+ + NADPH + (2E)-Hexadecenoyl-[acp] <-> NADP + Palmitoyl-ACP in the cytosol. trans hexadecenoyl-[acp] reductase (NADPH, B-specific) (EC 1.3.1.10, 1.3.1.104, 1.3.1.39), encoded by KDHFCO_02875.
- (R)-3-Hydroxydecanoyl-[acyl-carrier protein] <-> H2O + (2E)-Decenoyl-[acp] in the cytosol. (3R)-3-Hydroxybutanoyl-[acyl-carrier-protein] hydro-lyase (EC 4.2.1.59, 4.2.1.58, 4.2.1.60, 4.2.1.61), encoded by KDHFCO_02870 or KDHFCO_09235 or KDHFCO_09475.
- H+ + NADH + (2E)-Decenoyl-[acp] -> NAD + Decanoyl-ACP in the cytosol. Decanoyl-[acyl-carrier protein]:malonyl-CoA C-acyltransferase(decarboxylating, oxoacyl- and enoyl-reducing) (EC 1.3.1.9), encoded by KDHFCO_02875 or KDHFCO_09475.
- H+ + Decanoyl-ACP + Malonyl-acyl-carrierprotein- -> CO2 + 3-oxododecanoyl-acp + ACP in the cytosol. Decanoyl-[acyl-carrier protein]:malonyl-[acyl-carrier-protein] C-acyltransferase (decarboxylating) (EC 2.3.1.180), encoded by KDHFCO_09245 or KDHFCO_09265 or KDHFCO_09475.
- (R)-3-Hydroxyoctanoyl-[acyl-carrier protein] -> H2O + (2E)-Octenoyl-[acp] in the cytosol. (3R)-3-Hydroxybutanoyl-[acyl-carrier-protein] hydro-lyase (EC 4.2.1.59, 4.2.1.58, 4.2.1.60, 4.2.1.61), encoded by KDHFCO_02870 or KDHFCO_09235 or KDHFCO_09475.
- H+ + NADH + (2E)-Octenoyl-[acp] -> NAD + Octanoyl-ACP in the cytosol. Octanoyl-[acyl-carrier protein]:malonyl-CoA C-acyltransferase(decarboxylating, oxoacyl- and enoyl-reducing) (EC 1.3.1.9), encoded by KDHFCO_02875 or KDHFCO_09475.
- H+ + Octanoyl-ACP + Malonyl-acyl-carrierprotein- -> CO2 + 3-oxodecanoyl-acp + ACP in the cytosol. Octanoyl-[acyl-carrier protein]:malonyl-[acyl-carrier-protein] C-acyltransferase (decarboxylating) (EC 2.3.1.180), encoded by KDHFCO_09245 or KDHFCO_09265 or KDHFCO_09475.
- H+ + NADPH + (2E)-Octenoyl-[acp] -> NADP + Octanoyl-ACP in the cytosol. Octanoyl-[acyl-carrier protein]:malonyl-CoA C-acyltransferase(decarboxylating, oxoacyl- and enoyl-reducing and thioester-hydrolysing) (EC 1.3.1.10, 1.3.1.104, 1.3.1.39), encoded by KDHFCO_02875 or KDHFCO_09475.
- HMA <-> H2O + (2E)-Tetradecenoyl-[acp] in the cytosol. (3R)-3-Hydroxypalmitoyl-[acyl-carrier-protein] hydro-lyase (EC 4.2.1.59, 4.2.1.58, 4.2.1.60, 4.2.1.61), encoded by KDHFCO_02870 or KDHFCO_09235 or KDHFCO_09475.
- H+ + NADH + (2E)-Tetradecenoyl-[acp] -> NAD + Myristoyl-ACP in the cytosol. Tetradecanoyl-[acyl-carrier protein]:malonyl-CoA C-acyltransferase(decarboxylating, oxoacyl- and enoyl-reducing) (EC 1.3.1.9), encoded by KDHFCO_02875 or KDHFCO_09475.
- H+ + Myristoyl-ACP + Malonyl-acyl-carrierprotein- -> CO2 + 3-oxohexadecanoyl-acp + ACP in the cytosol. Tetradecanoyl-[acyl-carrier protein]:malonyl-[acyl-carrier-protein] C-acyltransferase (decarboxylating) (EC 2.3.1.180), encoded by KDHFCO_09245 or KDHFCO_09265 or KDHFCO_09475.
- H+ + Malonyl-acyl-carrierprotein- + Acetyl-ACP -> CO2 + Acetoacetyl-ACP + ACP in the cytosol. Acyl-[acyl-carrier-protein]:malonyl-[acyl-carrier-protein] C-acyltransferase (decarboxylating) (EC 2.3.1.180), encoded by KDHFCO_09245 or KDHFCO_09265 or KDHFCO_09475.
- H+ + NADPH + (2E)-Dodecenoyl-[acp] -> NADP + Dodecanoyl-ACP in the cytosol. Dodecanoyl-[acyl-carrier protein]: malonyl-CoA C-acyltransferase(decarboxylating, oxoacyl- and enoyl-reducing and thioester-hydrolysing) (EC 1.3.1.10, 1.3.1.104, 1.3.1.39), encoded by KDHFCO_02875 or KDHFCO_09475.
- H+ + NADH + trans-2,3-Dehydroacyl-[acyl-carrier protein] -> NAD + Acyl-[acyl-carrier protein] in the cytosol. acyl-[acyl-carrier-protein]:NAD+ oxidoreductase (EC 1.3.1.9), encoded by KDHFCO_02875.
- H+ + NADPH + trans-2,3-Dehydroacyl-[acyl-carrier protein] -> NADP + Acyl-[acyl-carrier protein] in the cytosol. Acyl-[acyl-carrier protein]:NADP+ oxidoreductase (A-specific) (EC 1.3.1.10, 1.3.1.104, 1.3.1.39), encoded by KDHFCO_02875.
- R-3-hydroxypalmitoyl-acyl-carrierprotein- <-> H2O + 2-Hexadecenoyl-[acyl-carrier protein] in the cytosol. (3R)-3-Hydroxypalmitoyl-[acyl-carrier protein] hydro-lyase (EC 4.2.1.59, 4.2.1.58, 4.2.1.60, 4.2.1.61), encoded by KDHFCO_02870 or KDHFCO_09235.
- H+ + NADH + (2E)-Octadecenoyl-[acp] -> NAD + Stearoyl-[acyl-carrier protein] in the cytosol. rxn07579 (EC 1.3.1.9), encoded by KDHFCO_02875.
- (R)-3-hydroxy-cis-dodec-5-enoyl-[acyl-carrier protein] -> H2O + trans-3-cis-5-dodecenoyl-[acyl-carrier protein] in the cytosol. 3-hydroxyacyl-[acyl-carrier-protein] dehydratase (n-C12:1) (EC 4.2.1.59, 4.2.1.58, 4.2.1.60, 4.2.1.61), encoded by KDHFCO_02870 or KDHFCO_09235.
- H+ + NADH + trans-3-cis-5-dodecenoyl-[acyl-carrier protein] <-> NAD + cis-dodec-5-enoyl-[acyl-carrier protein] in the cytosol. enoyl-[acyl-carrier-protein] reductase (NADH) (n-C12:1) (EC 1.3.1.9), encoded by KDHFCO_02875.
- (R)-3-hydroxy-cis-myristol-7-eoyl-[acyl-carrier protein] -> H2O + trans-3-cis-7-myristoleoyl-[acyl-carrier protein] in the cytosol. 3-hydroxyacyl-[acyl-carrier-protein] dehydratase (n-C14:1) (EC 4.2.1.59, 4.2.1.58, 4.2.1.60, 4.2.1.61), encoded by KDHFCO_02870 or KDHFCO_09235.
- H+ + NADH + trans-3-cis-7-myristoleoyl-[acyl-carrier protein] <-> NAD + Tetradecenoyl-ACP in the cytosol. enoyl-[acyl-carrier-protein] reductase (NADH) (n-C14:1) (EC 1.3.1.9), encoded by KDHFCO_02875.
- (R)-3-hydroxy-cis-palm-9-eoyl-[acyl-carrier protein] -> H2O + trans-3-cis-9-palmitoleoyl-[acyl-carrier protein] in the cytosol. 3-hydroxyacyl-[acyl-carrier-protein] dehydratase (n-C16:1) (EC 4.2.1.59, 4.2.1.58, 4.2.1.60, 4.2.1.61), encoded by KDHFCO_02870 or KDHFCO_09235.
- H+ + NADH + trans-3-cis-9-palmitoleoyl-[acyl-carrier protein] <-> NAD + Hexadecenoyl-ACP in the cytosol. enoyl-[acyl-carrier-protein] reductase (NADH) (n-C16:1) (EC 1.3.1.9), encoded by KDHFCO_02875.
- R-3-Hydroxyoctadecanoyl-acyl-carrierprotein- -> H2O + trans-octadec-2-enoyl-[acyl-carrier protein] in the cytosol. 3-hydroxyacyl-[acyl-carrier-protein] dehydratase (n-C18:0) (EC 4.2.1.59, 4.2.1.58, 4.2.1.60, 4.2.1.61), encoded by KDHFCO_02870 or KDHFCO_09235.
- (R)-3-hydroxy-cis-vacc-11-enoyl-[acyl-carrier protein] -> H2O + trans-3-cis-11-vacceoyl-[acyl-carrier protein] in the cytosol. 3-hydroxyacyl-[acyl-carrier-protein] dehydratase (n-C18:1) (EC 4.2.1.59, 4.2.1.58, 4.2.1.60, 4.2.1.61), encoded by KDHFCO_02870 or KDHFCO_09235.
- H+ + NADH + trans-3-cis-11-vacceoyl-[acyl-carrier protein] <-> NAD + Octadecenoyl-ACP in the cytosol. enoyl-[acyl-carrier-protein] reductase (NADH) (n-C18:1) (EC 1.3.1.9), encoded by KDHFCO_02875.